One subsystem of SRR9206178.asm1 (Gibbons-Lab/2021_microbiome_course_data), a genome-scale metabolic model of an organism or community that the file does not name: 11 reactions and 3 genes.
The model file names no subsystems; reactions are grouped by the subsystem or pathway that their identifiers have in BiGG, VMH, KEGG or MetaCyc, so a group may be only a fragment of its pathway.

1. TNT nitroreductase 4 Hydroxylamino 2 6 dinitrotoluene
   H+ + 2 Nicotinamide adenine dinucleotide phosphate - reduced + 2 4 6 Trinitrotoluene → 4 Hydroxylamino 2 6 dinitrotoluene + H2O + 2 Nicotinamide adenine dinucleotide phosphate  (cytosol)
   Genes: k141_58_285

2. 2 4 6 dinitrotoluene meisenheimer dihydrideTNT derived hydroxylamines condensation
   4 Hydroxylamino 2 6 dinitrotoluene + 2 4 6 trinitrotoluene Meisenheimer dihydride complex → N N bis 3 5 dinitrotolyl amine + H2O + Nitrite  (cytosol)
   Genes: none (spontaneous)

3. N N bis 3 5 dinitrotolyl  amine extrusion pump
   N N bis 3 5 dinitrotolyl amine [cytosol] + H+ [periplasm] → N N bis 3 5 dinitrotolyl amine [extracellular space] + H+ [cytosol]
   Genes: k141_13_31 and k141_17_299

4. TNT nitroreductase 4 Hydroxylamino 2 6 dinitrotoluene
   H+ + 2 Nicotinamide adenine dinucleotide - reduced + 2 4 6 Trinitrotoluene → 4 Hydroxylamino 2 6 dinitrotoluene + H2O + 2 Nicotinamide adenine dinucleotide  (cytosol)
   Genes: k141_58_285

5. TNT nitroreductase 2 Hydroxylamino 4 6 dinitrotoluene
   H+ + 2 Nicotinamide adenine dinucleotide phosphate - reduced + 2 4 6 Trinitrotoluene → 2 Hydroxylamino 4 6 dinitrotoluene + H2O + 2 Nicotinamide adenine dinucleotide phosphate  (cytosol)
   Genes: k141_58_285

6. 2 4 6 dinitrotoluene meisenheimer dihydrideTNT derived hydroxylamines condensation
   2 Hydroxylamino 4 6 dinitrotoluene + 2 4 6 trinitrotoluene Meisenheimer dihydride complex → N 2 methyl 3 5 dinitrophenyl 4 methyl 3 5 dinitroaniline + H2O + Nitrite  (cytosol)
   Genes: none (spontaneous)

7. N  2 methyl 3 5 dinitrophenyl  4 methyl 3 5 dinitroaniline extrusion pump
   N 2 methyl 3 5 dinitrophenyl 4 methyl 3 5 dinitroaniline [cytosol] + H+ [periplasm] → N 2 methyl 3 5 dinitrophenyl 4 methyl 3 5 dinitroaniline [extracellular space] + H+ [cytosol]
   Genes: k141_13_31 and k141_17_299

8. TNT nitroreductase 2 Hydroxylamino 4 6 dinitrotoluene
   H+ + 2 Nicotinamide adenine dinucleotide - reduced + 2 4 6 Trinitrotoluene → 2 Hydroxylamino 4 6 dinitrotoluene + H2O + 2 Nicotinamide adenine dinucleotide  (cytosol)
   Genes: k141_58_285

9. TNT nitroreductase Meisenheimer monohydride complex forming
   H+ + Nicotinamide adenine dinucleotide phosphate - reduced + 2 2 4 6 Trinitrotoluene → Nicotinamide adenine dinucleotide phosphate + 2 2 4 6 Trinitrotoluene Meisenheimer monohydride complex  (cytosol)

10. TNT nitroreductase Meisenheimer dihydride complex forming
   H+ + Nicotinamide adenine dinucleotide phosphate - reduced + 2 2 4 6 Trinitrotoluene Meisenheimer monohydride complex → Nicotinamide adenine dinucleotide phosphate + 2 2 4 6 trinitrotoluene Meisenheimer dihydride complex  (cytosol)

11. 2 4 6 trinitrotoluene extrusion pump
   H+ [periplasm] + 2 4 6 Trinitrotoluene [cytosol] → H+ [cytosol] + 2 4 6 Trinitrotoluene [extracellular space]
   Genes: k141_13_31 and k141_17_299

Subsystem: Xenobiotic tolerance